Path2Models BMID000000140577: Linoleic acid metabolism
Organism: Muricauda ruestringensis (strain DSM 13258 / LMG 19739 / B1)
1 reaction and 2 genes.
The model assigns no subsystems; reactions are grouped by the KEGG pathway of their KEGG reaction, so a group may be only a fragment of its pathway. Arrows are two-way because the pipeline did not curate directions.

- 2 H2O + gamma-linolenate + an oxidized electron acceptor <-> AH2 + linoleate + dioxygen in the intracellular. Linoleoyl-CoA,hydrogen-donor:oxygen oxidoreductase (EC 1.14.19.-, 1.14.19.3), encoded by Murru_0575 or Murru_2048.